Ribosome biogenesis in eukaryotes - Mycobacterium canettii CIPT 140010059
KEGG pathway mce03008
Organism: Mycobacterium canettii CIPT 140010059 (Prokaryotes > Bacteria > Actinomycetota > Mycobacterium)
Genes are placed on KEGG's reference pathway by orthology. The organism may not use every step.
Only part of this genome's gene assignments is listed here.
Class: Genetic Information Processing > Translation

[Genes]
- rnc (MCAN_29471): putative ribonuclease III RNC (RNASE III) [K03685; EC 3.1.26.3]
- orn (MCAN_25501): oligoribonuclease ORN [K13288; EC 3.1.-.-]
